Alanine, aspartate and glutamate metabolism in Clostridium cadaveris
Subsystem of 1529.18 (emmamglass/ProbioticsAndWomensHealth), a genome-scale metabolic model of Clostridium cadaveris. It holds 15 reactions and 23 genes.
The model file names no subsystems; reactions are grouped by the subsystem or pathway that their identifiers have in BiGG, VMH, KEGG or MetaCyc, so a group may be only a fragment of its pathway.
The model names genes by KEGG entries, such as tped:TPE_0355. These are probably homologs, not this organism's own genes.

reaction | equation | compartment | EC | gene rule | PMID
rxn24177_c: 2-Oxosuccinamate amidohydrolase | 2-Oxosuccinamate + H2O <-> NH3 + Oxaloacetate | cytosol | 3.5.1.-, 3.5.1.3 | tped:TPE_0355 | -
rxn30355_c: 2-oxoglutarate-glutamate aminotransferase | L-Aspartate + 2-Oxoglutarate <-> Oxaloacetate + L-Glutamate | cytosol | 2.6.1.1 | cld:CLSPO_c17940 or pfu:PF0522 | -
rxn32371_c: Glucosamine--Fructose-6-Phosphate Aminotransferase (Isomerizing) | D-fructose-6-phosphate + L-Glutamine <-> D-Glucosamine phosphate + L-Glutamate | cytosol | 2.6.1.16 | cck:Ccar_19475 or ttr:Tter_0139 | -
rxn19836_c: Glutamate-Ammonia Ligase | ATP + NH3 + L-Glutamate -> ADP + Phosphate + L-Glutamine + H+ | cytosol | 6.3.1.2 | cck:Ccar_20300 | -
rxn38046_c: AS | H2O + ATP + L-Aspartate + L-Glutamine -> L-Asparagine + PPi + AMP + L-Glutamate + 2 H+ | cytosol | 6.3.5.4 | anr:Ana3638_18605 | -
rxn27889_c: GOGAT | NADP + 2 L-Glutamate <-> NADPH + 2-Oxoglutarate + L-Glutamine + H+ | cytosol | 1.4.1.13 | str:Sterm_0793 or hsd:SD1D_1227 | -
rxn27887_c: Glutamate Dehydrogenase 2 | H2O + NADP + L-Glutamate <-> NADPH + NH3 + 2-Oxoglutarate + H+ | cytosol | 1.4.1.3, 1.4.1.4 | str:Sterm_0793 or hsd:SD1D_1227 | -
rxn31885_c: 2-Oxoglutaramate amidohydrolase | 2-Oxoglutaramate + H2O <-> NH3 + 2-Oxoglutarate | cytosol | 3.5.1.-, 3.5.1.111, 3.5.1.3 | tped:TPE_0355 | -
rxn30680_c: GLUN | H2O + L-Glutamine -> NH3 + L-Glutamate | cytosol | 3.5.1.2, 3.5.1.38, 6.3.5.4 | roc:HF520_12840 or cpe:CPE2572 or cpe:CPE1995 or haxi:HAALTHF_04080n | -
rxn30618_c: ASNN | H2O + L-Asparagine -> NH3 + L-Aspartate | cytosol | 3.5.1.1, 3.5.1.38 | cbv:U729_2853 or lec:LGMK_02530 or ftn:FTN_0588 | -
rxn00279_c: L-Aspartate 4-Carboxy-Lyase (L-Alanine-Forming) | L-Aspartate + H+ -> CO2 + L-Alanine | cytosol | 4.1.1.12 | tsg:HLK68_09170 | -
rxn00278_c: L-Alanine:NAD+ oxidoreductase (deaminating) | H2O + NAD + L-Alanine <-> NADH + NH3 + Pyruvate + H+ | cytosol | 1.4.1.1 | dca:Desca_0489 or amic:Ami3637_07675 | -
rxn00340_c: L-Aspartate:ammonia ligase (AMP-forming) | ATP + NH3 + L-Aspartate -> PPi + AMP + 2 H+ + L-Asparagine | cytosol | 6.3.1.1, 6.3.5.4 | cpr:CPR_1945 | -
rxn00347_c: L-Aspartate ammonia-lyase | L-Aspartate <-> NH3 + Fumarate | cytosol | 3.5.1.38, 4.3.1.1 | ctet:BN906_00983 or slr:L21SP2_1966 | -
rxn32053_c: L-ASPARTATE-OXIDASE-RXN | H2O + O2 + L-Aspartate -> NH3 + H2O2 + Oxaloacetate | cytosol | 1.4.3.16, 1.4.3.2 | deh:cbdbA1338 | -

Genes: cck:Ccar_19475, ttr:Tter_0139, cld:CLSPO_c17940, pfu:PF0522, anr:Ana3638_18605, tsg:HLK68_09170, dca:Desca_0489, amic:Ami3637_07675, cpr:CPR_1945, cck:Ccar_20300, cbv:U729_2853, lec:LGMK_02530, ftn:FTN_0588, str:Sterm_0793, hsd:SD1D_1227, ctet:BN906_00983, slr:L21SP2_1966, roc:HF520_12840, cpe:CPE2572, cpe:CPE1995, haxi:HAALTHF_04080n, deh:cbdbA1338, tped:TPE_0355